AGORA 1.03 Prevotella nanceiensis DSM 19126: CoA synthesis
Organism: Prevotella nanceiensis DSM 19126
10 reactions and 9 genes.

reaction | equation | compartment | EC | gene rule | PMID
ACPS1: acyl-carrier protein synthase | apoprotein + CoA -> acyl carrier protein + H+ + adenosine 3,5-bismonophosphate(4-) | cytosol | 2.7.8.7 | g.29667.CDS.113 | -
PANTS: pantothenate synthase | beta-alanine + ATP + (R)-Pantoate -> AMP + H+ + (R)-Pantothenate + Diphosphate | cytosol | 6.3.2.1 | 1122988.3.peg.1333 | -
PNTK: Pantothenate Kinase | ATP + (R)-Pantothenate -> D-4-Phosphopantothenate + ADP + H+ | cytosol | 2.7.1.33 | 1122988.3.peg.1291 | -
PPNCL3: Phosphopantothenate-Cysteine Ligase | D-4-Phosphopantothenate + ATP + L-cysteine -> N-((R)-4-Phosphopantothenoyl)-L-cysteine + AMP + H+ + Diphosphate | cytosol | 6.3.2, 6.3.2.5 | 1122988.3.peg.951 | -
PPCDC: Phosphopantothenoylcysteine Decarboxylase | N-((R)-4-Phosphopantothenoyl)-L-cysteine + H+ -> CO2 + Pantetheine 4-phosphate | cytosol | 4.1.1.36 | 1122988.3.peg.951 | -
PTPAT: Phosphopantetheine Adenylyltransferase (Ec 2.7.7.3) | ATP + H+ + Pantetheine 4-phosphate -> Dephospho-CoA + Diphosphate | cytosol | - | 1122988.3.peg.896 | -
DPCOAK: Dephospho Coenzyme A Kinase | ATP + Dephospho-CoA -> ADP + CoA + H+ | cytosol | 2.7.1.24 | 1122988.3.peg.1484 | -
r0671: (R)-4-Phosphopantothenate:L-Cysteine Ligase Ec:6.3.2.5 | D-4-Phosphopantothenate + CTP + L-cysteine -> N-((R)-4-Phosphopantothenoyl)-L-cysteine + CMP + H+ + Diphosphate | cytosol | - | g.29667.CDS.319 | -
2DHPL: 2 dehydropantoate formaldehyde lyase 3 methyl 2 oxobutanoate forming | 2-Dehydropantoate <-> 3-methyl-2-oxobutanoate + formaldehyde | cytosol | - | g.29667.CDS.1160 | -
MOHMT: 3-methyl-2-oxobutanoate hydroxymethyltransferase | 3-methyl-2-oxobutanoate + H2O + 5,10-Methylenetetrahydrofolate -> 2-Dehydropantoate + 5,6,7,8-Tetrahydrofolate | cytosol | 2.1.2.11 | 1122988.3.peg.172 | -